iCre1355_hetero (pramotec/GSMN_chlamy): Glycolysis / Gluconeogenesis
Organism: Chlamydomonas reinhardtii
49 reactions and 55 genes.

- alpha-D-glucose ⇌ beta-D-glucose in the cytosol. Aldose 1-epimerase (EC 5.1.3.3), encoded by Cre06.g262050.t1.2.
- ATP + beta-D-glucose → ADP + beta-D-glucose 6-phosphate + H+ in the cytosol. Glucokinase/hexokinase (glc-B), encoded by Cre01.g032700.t1.2 or Cre02.g117500.t1.2.
- alpha-D-glucose 6 phosphate ⇌ beta-D-glucose 6-phosphate in the cytosol. Glucose-6-phosphate epimerase (EC 5.1.3.15, 5.3.1.9), encoded by (Cre03.g175400.t1.2 or Cre03.g175400.t2.1) or Cre07.g347100.t1.2 or Cre16.g677450.t1.2.
- beta-D-glucose 6-phosphate ⇌ beta-D-Fructose 6-phosphate in the cytosol. glucose-6-phosphate isomerase (g6p-B), encoded by Cre03.g175400.t1.2 or Cre03.g175400.t2.1.
- alpha-D-glucose 6 phosphate ⇌ beta-D-Fructose 6-phosphate in the cytosol. glucose-6-phosphate isomerase (g6p-A) (EC 5.3.1.9), encoded by Cre03.g175400.t1.2 or Cre03.g175400.t2.1.
- beta-D-Fructose 1,6-bisphosphate ⇌ Dihydroxyacetone phosphate + D-glyceraldehyde 3-phosphate in the flagellum. fructose-bisphosphate aldolase, flagellar (EC 4.1.2.13), encoded by Cre02.g093450.t1.2 or Cre02.g115650.t1.2.
- D-glyceraldehyde 3-phosphate + NAD+ + Phosphate ⇌ 3-Phospho-D-glyceroyl phosphate + H+ + NADH in the flagellum. glyceraldehyde-3-phosphate dehydrogenase (NAD). flagellar (EC 1.2.1.12, 1.2.1.59), encoded by Cre07.g354200.t1.2.
- 3-Phospho-D-glyceroyl phosphate + ADP ⇌ 3-Phospho-D-glycerate + ATP in the flagellum. phosphoglycerate kinase, flagellar (EC 2.7.2.3), no gene assigned.
- 3-Phospho-D-glycerate ⇌ D-Glycerate 2-phosphate in the flagellum. phosphoglycerate mutase, flagellar (EC 5.4.2.1, 5.4.2.11, 5.4.2.12), encoded by Cre10.g460300.t1.2 or Cre12.g518950.t1.2 or Cre12.g527400.t1.1 or Cre03.g166950.t1.2 or Cre03.g182300.t1.1 or Cre06.g272050.t1.2 or Cre05.g232550.t1.2.
- D-Glycerate 2-phosphate ⇌ H2O + Phosphoenolpyruvate in the flagellum. enolase, flagellar (EC 4.2.1.11), encoded by Cre12.g513200.t1.2.
- ADP + H+ + Phosphoenolpyruvate → ATP + Pyruvate in the flagellum. pyruvate kinase, flagellar (EC 2.7.1.40), encoded by Cre12.g533550.t1.1 or Cre10.g426292.t1.1 or Cre05.g234700.t1.1 or Cre03.g144847.t1.1 or (Cre02.g147900.t1.1 or Cre02.g147900.t2.1 or Cre02.g147900.t3.1 or Cre02.g147900.t4.1).
- beta-D-Fructose 1,6-bisphosphate ⇌ Dihydroxyacetone phosphate + D-glyceraldehyde 3-phosphate in the mitochondria. fructose-bisphosphate aldolase, mitochondria (EC 4.1.2.13), encoded by Cre02.g093450.t1.2 or (Cre05.g234550.t1.2 or Cre05.g234550.t2.1).
- D-glyceraldehyde 3-phosphate + NAD+ + Phosphate ⇌ 3-Phospho-D-glyceroyl phosphate + H+ + NADH in the mitochondria. glyceraldehyde 3-phosphate dehydrogenase (NAD), mitochondria (EC 1.2.1.12, 1.2.1.59), encoded by Cre12.g485150.t1.2.
- 3-Phospho-D-glyceroyl phosphate + ADP ⇌ 3-Phospho-D-glycerate + ATP in the mitochondria. phosphoglycerate kinase, mitochondrial (EC 2.7.2.3), no gene assigned.
- 3-Phospho-D-glycerate ⇌ D-Glycerate 2-phosphate in the mitochondria. phosphoglycerate mutase, mitochondria (EC 5.4.2.1, 5.4.2.11, 5.4.2.12), encoded by Cre10.g460300.t1.2 or Cre12.g518950.t1.2 or Cre12.g527400.t1.1 or Cre03.g166950.t1.2 or Cre03.g182300.t1.1 or Cre06.g272050.t1.2 or Cre05.g232550.t1.2.
- D-Glycerate 2-phosphate ⇌ H2O + Phosphoenolpyruvate in the mitochondria. enolase, mitochondria (EC 4.2.1.11), encoded by Cre12.g513200.t1.2.
- ADP + H+ + Phosphoenolpyruvate → ATP + Pyruvate in the mitochondria. pyruvate kinase, mitochondrial (EC 2.7.1.40), encoded by Cre12.g533550.t1.1 or Cre10.g426292.t1.1 or Cre05.g234700.t1.1 or Cre03.g144847.t1.1 or (Cre02.g147900.t1.1 or Cre02.g147900.t2.1 or Cre02.g147900.t3.1 or Cre02.g147900.t4.1).
- Pyruvate + Thiamine diphosphate + H+ → 2-(alpha-Hydroxyethyl)thiamine diphosphate + CO2 in the mitochondria. pyruvate dehydrogenase (lipoamide), mitochondrial irreversible (EC 1.2.4.1, 2.2.1.6, 4.1.1.1), encoded by (Cre16.g677026.t1.1 and Cre07.g337650.t1.2) or (Cre16.g677026.t1.1 and Cre03.g165700.t1.1) or (Cre01.g055453.t1.1 and Cre09.g386758.t1.1).
- 2-(alpha-Hydroxyethyl)thiamine diphosphate + Lipoamide → S-Acetyldihydrolipoamide + Thiamine diphosphate in the mitochondria. Pyruvate dehydrogenase (lipoamide), mitochondrial irreversible (EC 1.2.4.1), encoded by (Cre16.g677026.t1.1 and Cre07.g337650.t1.2) or (Cre16.g677026.t1.1 and Cre03.g165700.t1.1) or (Cre01.g055453.t1.1 and Cre09.g386758.t1.1).
- S-Acetyldihydrolipoamide + CoA ⇌ Acetyl-CoA + Dihydrolipoamide in the mitochondria. pyruvate dehydrogenase (dihydrolipoamide acetyltransferase) (EC 2.3.1.12, 2.3.1.168), encoded by Cre06.g252550.t1.1 or Cre09.g386735.t1.1.
- Dihydrolipoamide + NAD+ ⇌ H+ + Lipoamide + NADH in the mitochondria. dihydrolipoamide dehydrogenase (E3), mitochondrial, encoded by Cre18.g749847.t1.1 or Cre18.g749847.t2.1.
- 2-(alpha-Hydroxyethyl)thiamine diphosphate → Acetaldehyde + Thiamine diphosphate in the mitochondria. Pyruvate decarboxylase (EC 4.1.1.1), encoded by Cre03.g165700.t1.1.
- D-Glucose 1-phosphate ⇌ alpha-D-glucose 6 phosphate in the cytosol. phosphoglucomutase (EC 5.4.2.2, 5.4.2.5), encoded by Cre01.g012600.t1.1 or Cre06.g278210.t1.1.
- D-Glucose 1-phosphate ⇌ alpha-D-glucose 6 phosphate in the chloroplast. phosphoglucomutase, chloroplast (EC 5.4.2.2, 5.4.2.5), encoded by Cre06.g278210.t1.1.
- alpha-D-glucose 6 phosphate ⇌ beta-D-glucose 6-phosphate in the chloroplast. glucose-6-phosphate epimerase, chloroplast (EC 5.1.3.15, 5.3.1.9), encoded by (Cre03.g175400.t1.2 or Cre03.g175400.t2.1) or Cre07.g347100.t1.2 or Cre16.g677450.t1.2.
- beta-D-glucose 6-phosphate ⇌ beta-D-Fructose 6-phosphate in the chloroplast. glucose-6-phosphate isomerase, chloroplast (g6p-B) (EC 5.3.1.9), encoded by Cre03.g175400.t1.2 or Cre03.g175400.t2.1.
- alpha-D-glucose 6 phosphate ⇌ beta-D-Fructose 6-phosphate in the chloroplast. glucose-6-phosphate isomerase, chloroplast (g6p-A) (EC 5.3.1.9), encoded by Cre03.g175400.t1.2 or Cre03.g175400.t2.1.
- ATP + beta-D-Fructose 6-phosphate → ADP + beta-D-Fructose 1,6-bisphosphate + H+ in the chloroplast. phosphofructokinase (EC 2.7.1.11), encoded by Cre12.g553250.t1.2 or Cre06.g262900.t1.2 or Cre11.g467552.t1.1.
- beta-D-Fructose 1,6-bisphosphate ⇌ Dihydroxyacetone phosphate + D-glyceraldehyde 3-phosphate in the chloroplast. fructose-bisphosphate aldolase (EC 4.1.2.13), encoded by (Cre01.g006950.t1.1 or Cre01.g006950.t2.1) or Cre02.g093450.t1.2.
- Dihydroxyacetone phosphate ⇌ D-glyceraldehyde 3-phosphate in the chloroplast. triosephosphate isomerase (EC 5.3.1.1), encoded by Cre01.g029300.t1.2.
- D-glyceraldehyde 3-phosphate + NAD+ + Phosphate ⇌ 3-Phospho-D-glyceroyl phosphate + H+ + NADH in the chloroplast. glyceraldehyde 3-phosphate dehydrogenase (NAD) (EC 1.2.1.12, 1.2.1.59), encoded by Cre01.g010900.t1.2 and Cre12.g485150.t1.2.
- 3-Phospho-D-glyceroyl phosphate + H2O → 3-Phospho-D-glycerate + H+ + Phosphate in the chloroplast. Acylphosphatase, chloroplast (EC 3.6.1.7), encoded by Cre12.g541850.t1.2.
- 3-Phospho-D-glyceroyl phosphate + ADP ⇌ 3-Phospho-D-glycerate + ATP in the chloroplast. phosphoglycerate kinase, chloroplast (EC 2.7.2.3), encoded by Cre11.g467770.t1.1.
- PQQ (Pyrroloquinoline-quinone) oxidized form + H+ ⇌ PQQ (pyrroloquinoline-quinone) reduced form in the glyoxysome. Pyrroloquinoline-quinone maintenance, no gene assigned.
- Ethanol + PQQ (Pyrroloquinoline-quinone) oxidized form → Acetaldehyde + PQQ (pyrroloquinoline-quinone) reduced form + H+ in the glyoxysome. alcohol dehydrogenase, no gene assigned.
- ATP + alpha-D-glucose → ADP + alpha-D-glucose 6 phosphate + H+ in the cytosol. Glucokinase/hexokinase (glc-A) (EC 2.7.1.1, 2.7.1.2), encoded by Cre01.g032700.t1.2 or Cre02.g117500.t1.2.
- ATP + alpha-D-glucose → ADP + alpha-D-glucose 6 phosphate + H+ in the chloroplast. Glucokinase/hexokinase, chloroplast (glc-A) (EC 2.7.1.1, 2.7.1.2), encoded by Cre01.g032700.t1.2 or Cre02.g117500.t1.2.
- ATP + beta-D-glucose → ADP + beta-D-glucose 6-phosphate + H+ in the chloroplast. Glucokinase/hexokinase, chloroplast (glc-B), encoded by Cre01.g032700.t1.2 or Cre02.g117500.t1.2.
- D-Glycerate 2-phosphate ⇌ H2O + Phosphoenolpyruvate in the cytosol. enolase (EC 4.2.1.11), encoded by Cre12.g513200.t1.2.
- ADP + H+ + Phosphoenolpyruvate → ATP + Pyruvate in the cytosol. pyruvate kinase (EC 2.7.1.40), encoded by Cre12.g533550.t1.1 or Cre06.g280950.t1.2 or Cre10.g426292.t1.1 or Cre05.g234700.t1.1 or Cre03.g144847.t1.1 or (Cre02.g147900.t1.1 or Cre02.g147900.t2.1 or Cre02.g147900.t3.1 or Cre02.g147900.t4.1).
- 3-Phospho-D-glycerate ⇌ D-Glycerate 2-phosphate in the cytosol. phosphoglycerate mutase (EC 5.4.2.1, 5.4.2.11, 5.4.2.12), encoded by Cre10.g460300.t1.2 or Cre12.g518950.t1.2 or Cre12.g527400.t1.1 or Cre03.g166950.t1.2 or Cre03.g182300.t1.1 or Cre06.g272050.t1.2 or Cre05.g232550.t1.2.
- 3-Phospho-D-glyceroyl phosphate + H2O → 3-Phospho-D-glycerate + H+ + Phosphate in the cytosol. Acylphosphatase, encoded by Cre12.g541850.t1.2.
- 3-Phospho-D-glycerate + ATP ⇌ 3-Phospho-D-glyceroyl phosphate + ADP in the cytosol. phosphoglycerate kinase (EC 2.7.2.3), encoded by Cre07.g354250.t1.2.
- 3-Phospho-D-glyceroyl phosphate + H+ + NADH → D-glyceraldehyde 3-phosphate + NAD+ + Phosphate in the cytosol. glyceraldehyde-3-phosphate dehydrogenase (phosphorylating), encoded by Cre07.g354200.t1.2.
- S-Acetyldihydrolipoamide + CoA ⇌ Acetyl-CoA + Dihydrolipoamide in the chloroplast. pyruvate dehydrogenase (dihydrolipoamide acetyltransferase), chloroplast (EC 2.3.1.12, 2.3.1.168), encoded by Cre03.g158900.t1.2.
- Dihydrolipoamide + NAD+ ⇌ H+ + Lipoamide + NADH in the chloroplast. dihydrolipoamide dehydrogenase (E3), chloroplast (EC 1.8.1, 1.8.1.4), encoded by Cre01.g016500.t1.1.
- 2-(alpha-Hydroxyethyl)thiamine diphosphate + Lipoamide → S-Acetyldihydrolipoamide + Thiamine diphosphate in the chloroplast. Pyruvate dehydrogenase (lipoamide), chloroplast irreversible (EC 1.2.4.1), encoded by (Cre02.g099850.t1.1 and Cre03.g194200.t1.2) or (Cre01.g055453.t1.1 and Cre09.g386758.t1.1).
- Pyruvate + Thiamine diphosphate + H+ → 2-(alpha-Hydroxyethyl)thiamine diphosphate + CO2 in the chloroplast. pyruvate dehydrogenase (acetyl-transferring) (EC 1.2.4.1, 2.2.1.6, 4.1.1.1), encoded by (Cre02.g099850.t1.1 and Cre03.g194200.t1.2) or (Cre01.g055453.t1.1 and Cre09.g386758.t1.1).
- 2-(alpha-Hydroxyethyl)thiamine diphosphate → Acetaldehyde + Thiamine diphosphate in the chloroplast. Pyruvate decarboxylase, chloroplast (EC 4.1.1.1), no gene assigned.